Results_151006_Anaerobic_0.25_iMM904_NADcorrected_1127_FTHFLm_g_m_n_c (tlawrence3/Tasmanian-Devil): Transport, Peroxisomal
Organism: Saccharomyces cerevisiae S288C
12 reactions.
The model file names no subsystems; reactions are grouped by the subsystem or pathway that their identifiers have in BiGG, VMH, KEGG or MetaCyc, so a group may be only a fragment of its pathway.

1. Acetylcarnitine transport out of peroxisome
   O_Acetylcarnitine [peroxisome] => O_Acetylcarnitine [cytosol]

2. AKG transporter  peroxisome
   2_Oxoglutarate [cytosol] <=> 2_Oxoglutarate [peroxisome]

3. Aspartate glutamate peroxisomal shuttle
   L_Aspartate [cytosol] + L_Glutamate [peroxisome] <=> L_Aspartate [peroxisome] + L_Glutamate [cytosol]

4. Carnitine acetylcarnitine carrier  peroxisomal
   O_Acetylcarnitine [peroxisome] + L_Carnitine [cytosol] => O_Acetylcarnitine [cytosol] + L_Carnitine [peroxisome]

5. Carnitine transport into peroxsiome
   L_Carnitine [cytosol] => L_Carnitine [peroxisome]

6. Cystathione peroxisomal transport
   L_Cystathionine [cytosol] <=> L_Cystathionine [peroxisome]

7. Glyoxylate transport  peroxisomal
   Glyoxylate [cytosol] <=> Glyoxylate [peroxisome]

8. Homocysteine peroxisomal transport via proton symport
   L_Homocysteine [cytosol] <=> L_Homocysteine [peroxisome]

9. Oxidized thioredoxin peroxisomal transport via diffusion
   Oxidized_thioredoxin [cytosol] <=> Oxidized_thioredoxin [peroxisome]

10. Reduced thioredoxin peroxisomal transport via diffusion
   Reduced_thioredoxin [cytosol] <=> Reduced_thioredoxin [peroxisome]

11. Citratemalate antiport into peroxisome
   Citrate [peroxisome] + L_Malate [cytosol] <=> Citrate [cytosol] + L_Malate [peroxisome]

12. Malateoxaloacetate shuttle
   L_Malate [peroxisome] + Oxaloacetate [cytosol] <=> L_Malate [cytosol] + Oxaloacetate [peroxisome]